Riboflavin metabolism in Desulfurispirillum indicum (strain ATCC BAA-1389 / S5)
Subsystem of Path2Models BMID000000141389, a genome-scale metabolic model of Desulfurispirillum indicum (strain ATCC BAA-1389 / S5). It holds 12 reactions and 12 genes.
The model assigns no subsystems; reactions are grouped by the KEGG pathway of their KEGG reaction, so a group may be only a fragment of its pathway. Arrows are two-way because the pipeline did not curate directions.

reaction | equation | compartment | EC | gene rule | PMID
MNXR55426_i: ATP:FMN adenylyltransferase | H(+) + ATP + flavin mononucleotide ⇌ diphosphate(3-) + FAD | intracellular | 2.7.7.2 | Selin_0362 or MetaCyc_GHGZ_368_MONOMER | -
MNXR2835_i: GTP 7,8-8,9-dihydrolase (diphosphate-forming) | 3 H2O + GTP ⇌ 2 H(+) + diphosphate(3-) + formate + 2,5-diamino-4-hydroxy-6-(5-phosphonatoribosylamino)pyrimidine(3-) | intracellular | 3.5.4.25 | Selin_0458 or MetaCyc_GHGZ_467_MONOMER | -
MNXR1583_i: 2,5-Diamino-6-hydroxy-4-(5-phosphoribosylamino)-pyrimidine 2-aminohydrolase | H(+) + H2O + 2,5-diamino-4-hydroxy-6-(5-phosphonatoribosylamino)pyrimidine(3-) ⇌ NH4(+) + 5-amino-6-(5-phospho-D-ribosylamino)uracil | intracellular | 3.5.4.26 | Selin_2049 or MetaCyc_GHGZ_2092_MONOMER | -
MNXR745_i: 5-amino-6-(5-phosphoribitylamino)uracil:NADP+ 1'-oxidoreductase | H(+) + 5-amino-6-(5-phospho-D-ribosylamino)uracil + NADPH ⇌ 5-amino-6-(5-phospho-D-ribitylamino)uracil + NADP(+) | intracellular | 1.1.1.193 | Selin_2049 or MetaCyc_GHGZ_2092_MONOMER | -
MNXR4352_i: R07280 | 5-amino-6-(D-ribitylamino)uracil + phosphate ⇌ 5-amino-6-(5-phospho-D-ribitylamino)uracil + H2O | intracellular | 3.1.3.- | - | -
MNXR55424_i: FMNH2:NADP+ oxidoreductase | 2 H(+) + flavin mononucleotide + NADPH ⇌ FMNH2 + NADP(+) | intracellular | 1.5.1.-, 1.5.1.29, 1.5.1.38, 1.5.1.39 | MetaCyc_GHGZ_294_MONOMER | -
MNXR55427_i: FMNH2:NAD+ oxidoreductase | 2 H(+) + NADH(2-) + flavin mononucleotide ⇌ FMNH2 + NAD(+) | intracellular | 1.5.1.-, 1.5.1.29, 1.5.1.39, 1.5.1.41, 1.5.1.42 | MetaCyc_GHGZ_1438_MONOMER | -
MNXR55201_i: D-ribulose 5-phosphate formate-lyase (L-3,4-dihydroxybutan-2-one 4-phosphate-forming) | H(+) + 1-deoxy-L-glycero-tetrulose 4-phosphate + formate ⇌ D-ribulose 5-phosphate(2-) | intracellular | 4.1.99.12 | Selin_0458 or MetaCyc_GHGZ_467_MONOMER | -
MNXR55877_i: ATP:riboflavin 5'-phosphotransferase | H(+) + flavin mononucleotide + ADP ⇌ riboflavin + ATP | intracellular | 2.7.1.26 | Selin_0362 or MetaCyc_GHGZ_368_MONOMER | -
MNXR4584_i: 6,7-Dimethyl-8-(1-D-ribityl)lumazine:6,7-dimethyl-8-(1-D-ribityl)lumazine 2,3-butanediyltransferase | H(+) + riboflavin + 5-amino-6-(D-ribitylamino)uracil ⇌ H(+) + 2 6,7-dimethyl-8-(1-D-ribityl)lumazine | intracellular | 2.5.1.9 | Selin_1096 or MetaCyc_GHGZ_1122_MONOMER | -
MNXR55878_i: 5-amino-6-(D-ribitylamino)uracil butanedionetransferase | H(+) + 6,7-dimethyl-8-(1-D-ribityl)lumazine + 2 H2O + phosphate ⇌ H(+) + 1-deoxy-L-glycero-tetrulose 4-phosphate + 5-amino-6-(D-ribitylamino)uracil | intracellular | 2.5.1.78, 2.5.1.9 | Selin_1151 or MetaCyc_GHGZ_1178_MONOMER | -
MNXR57281_i: CTP:riboflavin 5'-phosphotransferase | H(+) + CDP + flavin mononucleotide ⇌ riboflavin + CTP(3-) | intracellular | 2.7.1.161 | Selin_0362 | -

Genes: Selin_0458, MetaCyc_GHGZ_467_MONOMER, Selin_0362, MetaCyc_GHGZ_368_MONOMER, Selin_2049, MetaCyc_GHGZ_2092_MONOMER, Selin_1151, MetaCyc_GHGZ_1178_MONOMER, Selin_1096, MetaCyc_GHGZ_1122_MONOMER, MetaCyc_GHGZ_294_MONOMER, MetaCyc_GHGZ_1438_MONOMER